# ABC transporters - Agarivorans sp. B2Z047
KEGG pathway agq02010
Organism: Agarivorans sp. B2Z047 (Prokaryotes > Bacteria > other Gammaproteobacteria > Agarivorans)
Derived from the reference map by orthology, which does not show that the pathway is active here.
Class: Environmental Information Processing > Membrane transport

## Interactions and regulation (reference wiring, genes placed by orthology)
- Key: -> activation, -| inhibition, => induced expression, =| repressed expression, --- binding, -+- dissociation, ..> indirect effect, -/- lost interaction, ... state change.
- Orthophosphate is linked to the complex of pstB + pstA + pstC/LQZ07_16550 [pstC] + LQZ07_16625 [pstS]/LQZ07_17700 [pstS] (relation type not given)
- Nitrate/Nitrite/Cyanate is linked to the complex of LQZ07_07960 [nrtC] + LQZ07_07955 [nrtB] + LQZ07_07950 [nrtA] (relation type not given)
- Orthophosphoric monoester is linked to the complex of phnC/LQZ07_13225 [phnC] + phnE + phnD/LQZ07_13220 [phnD] (relation type not given)
- Capsular polysaccharide is linked to LQZ07_16195 [kpsT] (relation type not given)
- Taurine is linked to the complex of LQZ07_03170 [tauB] + LQZ07_03175 [tauC] + tauA (relation type not given)
- L-Arginine is linked to LQZ07_05265 [artI] (relation type not given)
- Spermidine/Putrescine is linked to the complex of LQZ07_07860 [potA] + LQZ07_07865 [potB] + LQZ07_07855 [potD] (relation type not given)
- Thiamine is linked to the complex of thiQ + thiB (relation type not given)
- Fe3+ is linked to the complex of LQZ07_05255 [afuC] + LQZ07_05250 [afuB] + LQZ07_05245 [afuA] (relation type not given)
- Molybdate is linked to the complex of LQZ07_02360 [modF] + modC + modB + modA (relation type not given)
- L-Amino acid is linked to the complex of LQZ07_13395 [aapP] + LQZ07_13390 [aapM] + LQZ07_13385 [aapQ] + LQZ07_13380 [aapJ] (relation type not given)
- Lipoprotein is linked to the complex of lolD + lolE/LQZ07_15060 [lolC_E_F] (relation type not given)
- Putrescine is linked to the complex of LQZ07_01350 [potI] + potG + LQZ07_01365 [potF]/LQZ07_01545 [potF] + potH (relation type not given)
- L-Arginine/L-Ornithine is linked to the complex of LQZ07_08715 [aotP] + LQZ07_08725 [aotQ] + LQZ07_08730 [aotM] + LQZ07_08720 [aotJ] (relation type not given)
- S-Methyl-L-cysteine is linked to the complex of LQZ07_24510 [yxeO] + LQZ07_24515 [yxeN] + LQZ07_24520 [yxeM] (relation type not given)
- Lipopolysaccharide is linked to the complex of lptB + lptG + lptF (relation type not given)
- Heme is linked to the complex of ccmA + ccmB + LQZ07_16275 [ccmC] (relation type not given)
- Maltose/Maltodextrin is linked to the complex of ugpC + malG + malF + malE (relation type not given)
- Betaine/Choline/L-Proline is linked to the complex of LQZ07_00675 [proV] + LQZ07_00670 [proW] + LQZ07_00665 [proX] (relation type not given)
- Galactose oligosaccharide/Cyclomaltodextrin/Maltodextrin is linked to ugpC (relation type not given)
- L-Valine/L-Leucine/L-Isoleucine is linked to the complex of LQZ07_01715 [livF] + livG + LQZ07_01705 [livM] + livH + LQZ07_01695 [livK] (relation type not given)
- Melibiose/Raffinose/Isomaltotriose is linked to the complex of ugpC + LQZ07_22460 [msmG] + LQZ07_22465 [msmF] (relation type not given)
- Lactose/L-Arabinose is linked to ugpC (relation type not given)
- Mannitol/D-Sorbitol is linked to ugpC (relation type not given)
- Urea is linked to the complex of urtE + urtD + urtC + urtB + urtA (relation type not given)
- Sucrose/Maltose/alpha,alpha-Trehalose is linked to ugpC (relation type not given)
- Oligopeptide is linked to the complex of oppF + oppD + oppC + oppB + LQZ07_08875 [oppA] (relation type not given)
- Dipeptide/Heme/5-Aminolevulinate is linked to the complex of LQZ07_18110 [dppF] + dppD + dppC + LQZ07_18125 [dppB] + LQZ07_18130 [dppA] (relation type not given)
- alpha,alpha-Trehalose/Maltose is linked to ugpC (relation type not given)
- Cellobiose is linked to the complex of ugpC + LQZ07_10145 [cebG]/LQZ07_02915 [cebG] + LQZ07_02910 [cebF]/LQZ07_10140 [cebF] + LQZ07_02905 [cebE]/LQZ07_10135 [cebE] (relation type not given)
- alpha-1,5-L-Arabinobiose/alpha-1,5-L-Arabinotriose/alpha-1,5-L-Arabinotetraose is linked to ugpC (relation type not given)
- Chitobiose is linked to ugpC (relation type not given)
- Phospholipid is linked to the complex of LQZ07_04925 [mlaF] + mlaE + LQZ07_04940 [mlaC] + mlaD + LQZ07_04945 [mlaB] (relation type not given)
- Fe(III)hydroxamate is linked to the complex of LQZ07_15210 [fhuD] + fhuB + LQZ07_15215 [fhuC] (relation type not given)
- D-Glucose/D-Mannose is linked to the complex of ugpC + LQZ07_00065 [gtsC] + LQZ07_00070 [gtsB] + LQZ07_00075 [gtsA] (relation type not given)
- Adenosine/Inosine/Uridine is linked to the complex of LQZ07_10345 [bmpA]/LQZ07_20435 [bmpA] + LQZ07_10695 [nupC]/LQZ07_20450 [nupC] + LQZ07_10705 [nupA]/LQZ07_20440 [nupA] + LQZ07_10700 [nupB]/LQZ07_20445 [nupB] (relation type not given)
- Zinc cation is linked to the complex of znuC + znuB + znuA (relation type not given)
- D-Xylose is linked to the complex of LQZ07_02395 [xylG] + LQZ07_02390 [xylH] + xylF (relation type not given)
- AI-2/D-Ribose/D-Xylose is linked to the complex of LQZ07_05745 [rbsA] + LQZ07_05740 [rbsC] + LQZ07_05735 [rbsB] (relation type not given)
- Glycerol is linked to the complex of LQZ07_20055 [glpS] + LQZ07_20040 [glpQ] + LQZ07_20045 [glpP] + LQZ07_20030 [glpV]/LQZ07_24200 [glpV] + LQZ07_20050 [glpT] (relation type not given)

## Genes
- LQZ07_07950: ABC transporter substrate-binding protein [K15576]
- LQZ07_07955: ABC transporter permease [K15577]
- LQZ07_07960: ABC transporter ATP-binding protein [K15578; EC 7.3.2.4]
- tauA (LQZ07_03165): taurine ABC transporter substrate-binding protein [K15551]
- LQZ07_03175: ABC transporter permease subunit [K15552]
- LQZ07_03170: ATP-binding cassette domain-containing protein [K10831; EC 7.6.2.7]
- modA (LQZ07_13475): molybdate ABC transporter substrate-binding protein [K02020]
- modB (LQZ07_13470): molybdate ABC transporter permease subunit [K02018]
- modB (LQZ07_14050): molybdate ABC transporter permease subunit [K02018]
- modC (LQZ07_13465): molybdenum ABC transporter ATP-binding protein [K02017; EC 7.3.2.5]
- LQZ07_02360: ATP-binding cassette domain-containing protein [K05776]
- LQZ07_05245: Fe(3+) ABC transporter substrate-binding protein [K02012]
- LQZ07_05250: iron ABC transporter permease [K02011]
- LQZ07_05255: ABC transporter ATP-binding protein [K02010; EC 7.2.2.7]
- thiB (LQZ07_18565): thiamine ABC transporter substrate binding subunit [K02064]
- thiQ (LQZ07_18575): thiamine ABC transporter ATP-binding protein [K02062; EC 7.6.2.15]
- LQZ07_07855: extracellular solute-binding protein [K11069]
- LQZ07_07865: ABC transporter permease [K11071]
- LQZ07_07860: ABC transporter ATP-binding protein [K11072; EC 7.6.2.11]
- LQZ07_01365: extracellular solute-binding protein [K11073]
- LQZ07_01545: extracellular solute-binding protein [K11073]
- LQZ07_01350: ABC transporter permease subunit [K11074]
- potH (LQZ07_01355): putrescine ABC transporter permease PotH [K11075]
- potG (LQZ07_01360): putrescine ABC transporter ATP-binding subunit PotG [K11076; EC 7.6.2.16]
- LQZ07_00665: ABC transporter substrate-binding protein [K02002]
- LQZ07_00670: proline/glycine betaine ABC transporter permease [K02001]
- LQZ07_00675: glycine betaine/L-proline ABC transporter ATP-binding protein [K02000; EC 7.6.2.9]
- malE (LQZ07_07615): maltose/maltodextrin ABC transporter substrate-binding protein MalE [K10108]
- malE (LQZ07_15145): maltose/maltodextrin ABC transporter substrate-binding protein MalE [K10108]
- malF (LQZ07_15140): maltose ABC transporter permease MalF [K10109]
- malG (LQZ07_15135): maltose ABC transporter permease MalG [K10110]
- ugpC (LQZ07_15130): sn-glycerol-3-phosphate ABC transporter ATP-binding protein UgpC [K10111; EC 7.5.2.-]
- ugpC (LQZ07_00060): sn-glycerol-3-phosphate ABC transporter ATP-binding protein UgpC [K10112; EC 7.5.2.-]
- ugpC (LQZ07_01085): sn-glycerol-3-phosphate ABC transporter ATP-binding protein UgpC [K10112; EC 7.5.2.-]
- ugpC (LQZ07_02900): sn-glycerol-3-phosphate ABC transporter ATP-binding protein UgpC [K10112; EC 7.5.2.-]
- ugpC (LQZ07_22445): sn-glycerol-3-phosphate ABC transporter ATP-binding protein UgpC [K10112; EC 7.5.2.-]
- LQZ07_22465: sugar ABC transporter permease [K10118]
- LQZ07_22460: carbohydrate ABC transporter permease [K10119]
- ugpC (LQZ07_17940): sn-glycerol-3-phosphate ABC transporter ATP-binding protein UgpC [K10191]
- ugpC (LQZ07_22980): sn-glycerol-3-phosphate ABC transporter ATP-binding protein UgpC [K10191]
- LQZ07_02905: extracellular solute-binding protein [K10240]
- LQZ07_10135: extracellular solute-binding protein [K10240]
- LQZ07_02910: sugar ABC transporter permease [K10241]
- LQZ07_10140: sugar ABC transporter permease [K10241]
- LQZ07_10145: carbohydrate ABC transporter permease [K10242]
- LQZ07_02915: carbohydrate ABC transporter permease [K10242]
- LQZ07_04940: ABC transporter substrate-binding protein [K07323]
- mlaD (LQZ07_04935): outer membrane lipid asymmetry maintenance protein MlaD [K02067]
- mlaE (LQZ07_04930): lipid asymmetry maintenance ABC transporter permease subunit MlaE [K02066]
- LQZ07_04945: hypothetical protein [K07122]
- LQZ07_04925: ATP-binding cassette domain-containing protein [K02065]
- LQZ07_10345: BMP family ABC transporter substrate-binding protein [K07335]
- LQZ07_20435: BMP family ABC transporter substrate-binding protein [K07335]
- LQZ07_10700: ABC transporter permease [K23535]
- LQZ07_20445: ABC transporter permease [K23535]
- LQZ07_10695: ABC transporter permease [K23536]
- LQZ07_20450: ABC transporter permease [K23536]
- LQZ07_10705: ABC transporter ATP-binding protein [K23537]
- LQZ07_20440: ABC transporter ATP-binding protein [K23537]
- LQZ07_00075: ABC transporter substrate-binding protein [K17315]
- LQZ07_00070: sugar ABC transporter permease [K17316]
- LQZ07_00065: carbohydrate ABC transporter permease [K17317]
- LQZ07_05735: substrate-binding domain-containing protein [K10439]
- LQZ07_05740: ABC transporter permease [K10440]
- LQZ07_05745: sugar ABC transporter ATP-binding protein [K10441; EC 7.5.2.7]
- xylF (LQZ07_02400): D-xylose ABC transporter substrate-binding protein [K10543]
- LQZ07_02390: sugar ABC transporter permease [K10544]
- LQZ07_02395: xylose ABC transporter ATP-binding protein [K10545; EC 7.5.2.10]
- LQZ07_20030: ABC transporter substrate-binding protein [K17321]
- LQZ07_24200: ABC transporter substrate-binding protein [K17321]
- LQZ07_20045: sugar ABC transporter permease [K17322]
- LQZ07_20040: carbohydrate ABC transporter permease [K17323]
- LQZ07_20055: ABC transporter ATP-binding protein [K17324]
- LQZ07_20050: ABC transporter ATP-binding protein [K17325]
- LQZ07_16625: phosphate ABC transporter substrate-binding protein PstS family protein [K02040]
- LQZ07_17700: phosphate ABC transporter substrate-binding protein [K02040]
- LQZ07_16550: ABC transporter permease subunit [K02037]
- pstC (LQZ07_17695): phosphate ABC transporter permease subunit PstC [K02037]
- pstA (LQZ07_16545): phosphate ABC transporter permease PstA [K02038]
- pstA (LQZ07_17690): phosphate ABC transporter permease PstA [K02038]
- pstB (LQZ07_16540): phosphate ABC transporter ATP-binding protein PstB [K02036; EC 7.3.2.1]
- pstB (LQZ07_17685): phosphate ABC transporter ATP-binding protein PstB [K02036; EC 7.3.2.1]
- phnD (LQZ07_09380): phosphonate ABC transporter substrate-binding protein [K02044]
- LQZ07_13220: phosphate/phosphite/phosphonate ABC transporter substrate-binding protein [K02044]
- phnE (LQZ07_09375): phosphonate ABC transporter, permease protein PhnE [K02042]
- phnC (LQZ07_09385): phosphonate ABC transporter ATP-binding protein [K02041; EC 7.3.2.2]
- LQZ07_13225: ATP-binding cassette domain-containing protein [K02041; EC 7.3.2.2]
- LQZ07_05265: transporter substrate-binding domain-containing protein [K09997]
- LQZ07_13380: amino acid ABC transporter substrate-binding protein [K09969]
- LQZ07_13385: amino acid ABC transporter permease [K09970]
- LQZ07_13390: amino acid ABC transporter permease [K09971]
- LQZ07_13395: amino acid ABC transporter ATP-binding protein [K09972; EC 7.4.2.1]
- LQZ07_24520: amino acid ABC transporter substrate-binding protein [K16961]
- LQZ07_24515: amino acid ABC transporter permease [K16962]
- LQZ07_24510: amino acid ABC transporter ATP-binding protein [K16963]
- LQZ07_08720: transporter substrate-binding domain-containing protein [K10022]
- LQZ07_08730: ABC transporter permease [K10023]
- LQZ07_08725: ABC transporter permease [K10024]
- LQZ07_08715: ATP-binding cassette domain-containing protein [K10025; EC 7.4.2.1]
- LQZ07_01695: branched-chain amino acid ABC transporter substrate-binding protein [K01999]
- livH (LQZ07_01700): high-affinity branched-chain amino acid ABC transporter permease LivH [K01997]
- LQZ07_01705: high-affinity branched-chain amino acid ABC transporter permease LivM [K01998]
- livG (LQZ07_01710): high-affinity branched-chain amino acid ABC transporter ATP-binding protein LivG [K01995]
- LQZ07_01715: ATP-binding cassette domain-containing protein [K01996]
- urtA (LQZ07_02200): urea ABC transporter substrate-binding protein [K11959]
- urtA (LQZ07_19965): urea ABC transporter substrate-binding protein [K11959]
- urtB (LQZ07_02205): urea ABC transporter permease subunit UrtB [K11960]
- urtB (LQZ07_19960): urea ABC transporter permease subunit UrtB [K11960]
- urtC (LQZ07_02210): urea ABC transporter permease subunit UrtC [K11961]
- urtC (LQZ07_19955): urea ABC transporter permease subunit UrtC [K11961]
- urtD (LQZ07_02215): urea ABC transporter ATP-binding protein UrtD [K11962]
- urtD (LQZ07_19950): urea ABC transporter ATP-binding protein UrtD [K11962]
- urtE (LQZ07_02220): urea ABC transporter ATP-binding subunit UrtE [K11963]
- urtE (LQZ07_19945): urea ABC transporter ATP-binding subunit UrtE [K11963]
- LQZ07_08875: ABC transporter substrate-binding protein [K15580]
- oppB (LQZ07_08880): oligopeptide ABC transporter permease OppB [K15581]
- oppC (LQZ07_08885): oligopeptide ABC transporter permease OppC [K15582]
- oppD (LQZ07_08890): oligopeptide ABC transporter ATP-binding protein OppD [K15583]
- oppF (LQZ07_08895): murein tripeptide/oligopeptide ABC transporter ATP binding protein OppF [K10823]
- LQZ07_18130: ABC transporter substrate-binding protein [K12368]
- LQZ07_18125: ABC transporter permease subunit [K12369]
- dppC (LQZ07_18120): dipeptide ABC transporter permease DppC [K12370]
- dppD (LQZ07_18115): dipeptide ABC transporter ATP-binding protein [K12371]
- LQZ07_18110: ABC transporter ATP-binding protein [K12372]
- LQZ07_15325: ABC transporter substrate-binding protein [K19226]
- LQZ07_15330: ABC transporter permease subunit [K19227]
- LQZ07_15335: ABC transporter permease subunit [K19228]
- LQZ07_15340: ATP-binding cassette domain-containing protein [K19229]
- LQZ07_15345: ABC transporter ATP-binding protein [K19230]
- LQZ07_17375: extracellular solute-binding protein [K13893]
- LQZ07_17370: microcin C ABC transporter permease YejB [K13894]
- LQZ07_17365: ABC transporter permease [K13895]
- LQZ07_17360: ABC transporter ATP-binding protein [K13896]
- LQZ07_15210: iron-siderophore ABC transporter substrate-binding protein [K23227]
- fhuB (LQZ07_15205): Fe(3+)-hydroxamate ABC transporter permease FhuB [K23228]
- LQZ07_15215: ABC transporter ATP-binding protein [K10829; EC 7.2.2.16]
- znuA (LQZ07_23280): zinc ABC transporter substrate-binding protein ZnuA [K09815]
- znuB (LQZ07_23270): zinc ABC transporter permease subunit ZnuB [K09816]
- znuC (LQZ07_23275): zinc ABC transporter ATP-binding protein ZnuC [K09817; EC 7.2.2.20]
- LQZ07_16195: ABC transporter ATP-binding protein [K09689; EC 7.6.2.12]
- lolE (LQZ07_15050): lipoprotein-releasing ABC transporter permease subunit LolE [K09808]
- LQZ07_15060: lipoprotein-releasing ABC transporter permease subunit [K09808]
- lolD (LQZ07_15055): lipoprotein-releasing ABC transporter ATP-binding protein LolD [K09810; EC 7.6.2.-]
- ccmD (LQZ07_16270): heme exporter protein CcmD [K02196]
- LQZ07_16275: heme ABC transporter permease [K02195]
- ccmB (LQZ07_16280): heme exporter protein CcmB [K02194]
- ccmA (LQZ07_16285): cytochrome c biogenesis heme-transporting ATPase CcmA [K02193; EC 7.6.2.5]
- lptF (LQZ07_20690): LPS export ABC transporter permease LptF [K07091]
- lptG (LQZ07_20685): LPS export ABC transporter permease LptG [K11720]
- lptB (LQZ07_04895): LPS export ABC transporter ATP-binding protein [K06861; EC 7.5.2.5]
- ftsX (LQZ07_03440): permease-like cell division protein FtsX [K09811]
- ftsE (LQZ07_03435): cell division ATP-binding protein FtsE [K09812]
- msbA (LQZ07_15035): lipid A export permease/ATP-binding protein MsbA [K11085; EC 7.5.2.6]
- LQZ07_02615: ABC transporter ATP-binding protein/permease [K18893]
- LQZ07_05700: type I secretion system permease/ATPase [K12541]
- LQZ07_09290: ATP-binding cassette domain-containing protein [K12541]
- LQZ07_09295: ATP-binding cassette domain-containing protein [K12541]
- LQZ07_13765: type I secretion system permease/ATPase [K12541]
